One subsystem of ijo1366_netrxn_irreversible (dmccloskey/SBaaS), a genome-scale metabolic model of Escherichia coli str. K-12 substr. MG1655: 3 reactions.

1. dhap_to_lac-D
   H2O + Dihydroxyacetone phosphate → Phosphate + H+ + D-Lactate  (cytoplasm)

2. lacaldehyde reductase (R-propane-1,2-diol forming), EC 1.1.1.77
   NADH + D-Lactaldehyde + H+ → (R)-Propane-1,2-diol + NAD+  (cytoplasm)

3. LCARR_reverse
   NAD+ + (R)-Propane-1,2-diol → D-Lactaldehyde + NADH + H+  (cytoplasm)

Subsystem: Methylglyoxal Metabolism